One subsystem of EMBL GEMs Alkaliphilus transvaalensis ATCC 700919, a genome-scale metabolic model of Alkaliphilus transvaalensis ATCC 700919: 9 reactions and 8 genes.
The model file names no subsystems; reactions are grouped by the subsystem or pathway that their identifiers have in BiGG, VMH, KEGG or MetaCyc, so a group may be only a fragment of its pathway.

1. D alanyl aminopeptidase, EC 3.4.13.22
   D-Alanyl-D-alanine + H2O => 2 D-Alanine  (extracellular space)
   Genes: WP_026476879.1

2. Imidazole glycerol 3 phosphate synthase, EC 2.4.2.-, 4.1.3.-, 4.3.2.
   L-Glutamine + 5-[(5-phospho-1-deoxyribulos-1-ylamino)methylideneamino]-1-(5-phosphoribosyl)imidazole-4-carboxamide => 5-Amino-1-(5-Phospho-D-ribosyl)imidazole-4-carboxamide + D-erythro-1-(Imidazol-4-yl)glycerol 3-phosphate + L-Glutamate + 2 H+  (cytosol)
   Genes: WP_026477332.1

3. Histidinol phosphate transaminase, EC 2.6.1.9
   L-Glutamate + 3-(Imidazol-4-yl)-2-oxopropyl phosphate => 2-Oxoglutarate + H+ + L-Histidinol phosphate  (cytosol)
   Genes: WP_026478140.1

4. Imidazolonepropionase, EC 3.5.2, 3.5.2.7
   H2O + 4-Imidazolone-5-propanoate => N-Formimidoyl-L-glutamate  (cytosol)
   Genes: WP_026476713.1

5. Phosphoribosyl AMP cyclohydrolase, EC 3.5.4.19
   H+ + H2O + 1-(5-Phosphoribosyl)-AMP => 1-(5-Phosphoribosyl)-5-[(5-phosphoribosylamino)methylideneamino]imidazole-4-carboxamide  (cytosol)
   Genes: WP_051569241.1

6. Tryptophanase  L cysteine, EC 4.4.1.1, 4.4.1.28, 4.4.1.8
   L-Cysteine + H2O => H+ + Hydrogen sulfide + Ammonium + Pyruvate  (cytosol)
   Genes: WP_026475922.1

7. 2 keto 4 methylthiobutyrate transamination
   L-Aspartate + 2-keto-4-methylthiobutyrate => L-Methionine + Oxaloacetate  (cytosol)
   Genes: WP_026476534.1

8. L methionine R oxide  H2O2
   Hydrogen peroxide + L-Methionine => H2O + L methionine R oxide  (cytosol)
   Genes: WP_084281514.1

9. L methionine R oxide reductase  trdrd
   Reduced thioredoxin + L methionine R oxide => H2O + L-Methionine + Oxidized thioredoxin  (cytosol)
   Genes: WP_084281514.1

Genes: WP_026476879.1, WP_026478140.1, WP_026477332.1, WP_026476713.1, WP_084281514.1, WP_051569241.1, WP_026475922.1, WP_026476534.1

Subsystem: Amino acids and related molecules